UTP and CTP dephosphorylation II in an organism or community that the file does not name
Subsystem of Cecum.out.p_ctg.gfa.seq.fa.len.linear.fa.bin.762 (ParkinsonLab/ChickenGIT_modeling), a genome-scale metabolic model of an organism or community that the file does not name. It holds 3 reactions and 3 genes.

- H2O + ATP => Phosphate + H+ + ADP in the cytosol. ATP phosphohydrolase (protein-secreting) (EC 7.6.2.2, 3.6.3.44), encoded by sequence_2_769009_770397 or sequence_2_984646_986259. KEGG R00086; MetaNetX MNXR96131.
- ATP + NH3 + UTP => Phosphate + 2 H+ + ADP + CTP in the cytosol. UTP:ammonia ligase(ADP-forming) (EC 6.3.4.2), encoded by sequence_2_546393_547973. KEGG R00571; MetaNetX MNXR96944.
- H2O + ATP + L-Glutamine + UTP => Phosphate + 2 H+ + ADP + L-Glutamate + CTP in the cytosol. UTP:L-glutamine amido-ligase (ADP-forming) (EC 6.3.4.2), encoded by sequence_2_546393_547973. KEGG R00573; MetaNetX MNXR96945.